AGORA2 Enterococcus faecalis B1843: Glutathione metabolism
Organism: Enterococcus faecalis B1843
4 reactions and 4 genes.

- L-cysteinylglycine + H2O → L-cysteine + Glycine in the cytosol. Alanyl Aminopeptidase (Cys-Gly) (EC 3.4.11.1, 3.4.11.2, 3.4.11.23, 3.4.13.-, 3.4.13.18), encoded by S9M_RS14720 or S9M_RS08755.
- ATP + L-cysteine + L-glutamate → ADP + gamma-L-Glutamyl-L-cysteine + H+ + phosphate in the cytosol. Gamma-Glutamylcysteine Synthetase (EC 6.3.2.2), encoded by S9M_RS19555.
- ATP + gamma-L-Glutamyl-L-cysteine + Glycine → ADP + Reduced glutathione + H+ + phosphate in the cytosol. Glutathione Synthetase (EC 6.3.2.3), encoded by S9M_RS19555.
- 2 Reduced glutathione + NADP+ ⇌ Oxidized glutathione + H+ + NADPH in the cytosol. glutathione disulfide reductase (EC 1.8.1.7), encoded by S9M_RS20360.